One subsystem of AGORA2 Streptococcus agalactiae CCUG 37430, a genome-scale metabolic model of Streptococcus agalactiae CCUG 37430, version 2.01: 461 reactions and 125 genes (part 1 of 3).

1. Glucuronate transport in via proton symport (in),1-hydroxy S-ibuprofen-glucuronide
   1-hydroxy S-ibuprofen-glucuronide [extracellular space] + H+ [extracellular space] -> 1-hydroxy S-ibuprofen-glucuronide [cytosol] + H+ [cytosol]

2. beta-glucuronidase reaction product export,1-hydroxy S-ibuprofen
   1-hydroxy S-ibuprofen [cytosol] -> 1-hydroxy S-ibuprofen [extracellular space]

3. Glucuronate transport in via proton symport 1-OH-midazolam-glucuronide
   1-OH-midazolam-glucuronide [extracellular space] + H+ [extracellular space] -> 1-OH-midazolam-glucuronide [cytosol] + H+ [cytosol]

4. beta-glucuronidase reaction product export 1-OH-midazolam
   1-OH-midazolam [cytosol] -> 1-OH-midazolam [extracellular space]

5. Glucuronate transport in via proton symport 2-hydroxy-atorvastatin-acyl-glucuronide
   2-hydroxy-atorvastatin-acyl-glucuronide [extracellular space] + H+ [extracellular space] -> 2-hydroxy-atorvastatin-acyl-glucuronide [cytosol] + H+ [cytosol]

6. beta-glucuronidase reaction product export 2-hydroxy-atorvastatin-acid / ortho-hydroxy-atorvastatin acid
   2-hydroxy-atorvastatin-acid / ortho-hydroxy-atorvastatin acid [cytosol] -> 2-hydroxy-atorvastatin-acid / ortho-hydroxy-atorvastatin acid [extracellular space]

7. Glucuronate transport in via proton symport 2-hydroxy-atorvastatin-lactone-glucuronide
   2-hydroxy-atorvastatin-lactone-glucuronide [extracellular space] + H+ [extracellular space] -> 2-hydroxy-atorvastatin-lactone-glucuronide [cytosol] + H+ [cytosol]

8. beta-glucuronidase reaction product export 2-hydroxy-atorvastatin-lactone / ortho-hydroxy-atorvastatin lactone
   2-hydroxy-atorvastatin-lactone / ortho-hydroxy-atorvastatin lactone [cytosol] -> 2-hydroxy-atorvastatin-lactone / ortho-hydroxy-atorvastatin lactone [extracellular space]

9. Glucuronate transport in via proton symport (in),2-hydroxy S-ibuprofen-glucuronide
   2-hydroxy S-ibuprofen-glucuronide [extracellular space] + H+ [extracellular space] -> 2-hydroxy S-ibuprofen-glucuronide [cytosol] + H+ [cytosol]

10. beta-glucuronidase reaction product export,2-hydroxy-S-ibuprofen
   2-hydroxy-S-ibuprofen [cytosol] -> 2-hydroxy-S-ibuprofen [extracellular space]

11. Glucuronate transport in via proton symport 2-Hydroxy Carbamazepine Glucuronide
   2-Hydroxy Carbamazepine Glucuronide [extracellular space] + H+ [extracellular space] -> 2-Hydroxy Carbamazepine Glucuronide [cytosol] + H+ [cytosol]

12. beta-glucuronidase reaction product export 2-Hydroxycarbamazepine
   2-Hydroxycarbamazepine [cytosol] -> 2-Hydroxycarbamazepine [extracellular space]

13. Glucuronate transport in via proton symport 2-Hydroxymetronidazole Glucuronide
   2-Hydroxymetronidazole Glucuronide [extracellular space] + H+ [extracellular space] -> 2-Hydroxymetronidazole Glucuronide [cytosol] + H+ [cytosol]

14. beta-glucuronidase reaction product export 2-Hydroxymetronidazole
   2-Hydroxymetronidazole [cytosol] -> 2-Hydroxymetronidazole [extracellular space]

15. Glucuronate transport in via proton symport (in),3-hydroxy S-ibuprofen-glucuronide
   3-hydroxy S-ibuprofen-glucuronide [extracellular space] + H+ [extracellular space] -> 3-hydroxy S-ibuprofen-glucuronide [cytosol] + H+ [cytosol]

16. beta-glucuronidase reaction product export,3-hydroxy S-ibuprofen
   3-hydroxy S-ibuprofen [cytosol] -> 3-hydroxy S-ibuprofen [extracellular space]

17. beta-glucuronidase reaction product export 3-methoxy-acetaminophen
   3-methoxy-acetaminophen [cytosol] -> 3-methoxy-acetaminophen [extracellular space]

18. Glucuronate transport in via proton symport 3-Hydroxy Carbamazepine Glucuronide
   3-Hydroxy Carbamazepine Glucuronide [extracellular space] + H+ [extracellular space] -> 3-Hydroxy Carbamazepine Glucuronide [cytosol] + H+ [cytosol]

19. beta-glucuronidase reaction product export 3-Hydroxycarbamazepine
   3-Hydroxycarbamazepine [cytosol] -> 3-Hydroxycarbamazepine [extracellular space]

20. Glucuronate transport in via proton symport 3-Hydroxydesloratadine Glucuronide
   3-Hydroxydesloratadine Glucuronide [extracellular space] + H+ [extracellular space] -> 3-Hydroxydesloratadine Glucuronide [cytosol] + H+ [cytosol]

21. beta-glucuronidase reaction product export 3-Hydroxydesloratadine
   3-Hydroxydesloratadine [cytosol] -> 3-Hydroxydesloratadine [extracellular space]

22. Glucuronate transport in via proton symport 3-Hydroxy N-Desethylamiodarone Glucuronide (3-Hydroxy_MDEA_Glc) (M15)
   3-Hydroxy N-Desethylamiodarone Glucuronide (3-Hydroxy_MDEA_Glc) (M15) [extracellular space] + H+ [extracellular space] -> 3-Hydroxy N-Desethylamiodarone Glucuronide (3-Hydroxy_MDEA_Glc) (M15) [cytosol] + H+ [cytosol]

23. beta-glucuronidase reaction product export 3-Hydroxy N-Desethylamiodarone (3-Hydroxy_MDEA) (M8)
   3-Hydroxy N-Desethylamiodarone (3-Hydroxy_MDEA) (M8) [cytosol] -> 3-Hydroxy N-Desethylamiodarone (3-Hydroxy_MDEA) (M8) [extracellular space]

24. Glucuronate transport in via proton symport 3-Hydroxymorphinan O-Glucuronide
   3-Hydroxymorphinan O-Glucuronide [extracellular space] + H+ [extracellular space] -> 3-Hydroxymorphinan O-Glucuronide [cytosol] + H+ [cytosol]

25. beta-glucuronidase reaction product export 3-Hydroxymorphinan
   3-Hydroxymorphinan [cytosol] -> 3-Hydroxymorphinan [extracellular space]

26. Glucuronate transport in via proton symport 4-Dehydroxytempol 1-O-Glucuronide
   4-Dehydroxytempol 1-O-Glucuronide [extracellular space] + H+ [extracellular space] -> 4-Dehydroxytempol 1-O-Glucuronide [cytosol] + H+ [cytosol]

27. beta-glucuronidase reaction product export 4-Dehydroxytempol
   4-Dehydroxytempol [cytosol] -> 4-Dehydroxytempol [extracellular space]

28. Glucuronate transport in via proton symport 4-OH-midazolam-glucuronide
   4-OH-midazolam-glucuronide [extracellular space] + H+ [extracellular space] -> 4-OH-midazolam-glucuronide [cytosol] + H+ [cytosol]

29. beta-glucuronidase reaction product export 4-OH-midazolam
   4-OH-midazolam [cytosol] -> 4-OH-midazolam [extracellular space]

30. Glucuronate transport in via proton symport 4-Hydroxydiclofenac Glucuronide
   4-Hydroxydiclofenac Glucuronide [extracellular space] + H+ [extracellular space] -> 4-Hydroxydiclofenac Glucuronide [cytosol] + H+ [cytosol]

31. beta-glucuronidase reaction product export 4-Hydroxydiclofenac
   4-Hydroxydiclofenac [cytosol] -> 4-Hydroxydiclofenac [extracellular space]

32. Glucuronate transport in via proton symport 4-Hydroxybenzyl Ketoprofen Glucuronide
   4-Hydroxybenzyl Ketoprofen Glucuronide [extracellular space] + H+ [extracellular space] -> 4-Hydroxybenzyl Ketoprofen Glucuronide [cytosol] + H+ [cytosol]

33. beta-glucuronidase reaction product export 4-Hydroxybenzyl Ketoprofen
   4-Hydroxybenzyl Ketoprofen [cytosol] -> 4-Hydroxybenzyl Ketoprofen [extracellular space]

34. Glucuronate transport in via proton symport 4-Hydroxy Levamisole Glucuronide
   4-Hydroxy Levamisole Glucuronide [extracellular space] + H+ [extracellular space] -> 4-Hydroxy Levamisole Glucuronide [cytosol] + H+ [cytosol]

35. beta-glucuronidase reaction product export 4-Hydroxy Levamisole (M1)
   4-Hydroxy Levamisole (M1) [cytosol] -> 4-Hydroxy Levamisole (M1) [extracellular space]

36. Glucuronate transport in via proton symport 4-Hydroxymethamphetamine Glucuronide
   4-Hydroxymethamphetamine Glucuronide [extracellular space] + H+ [extracellular space] -> 4-Hydroxymethamphetamine Glucuronide [cytosol] + H+ [cytosol]

37. beta-glucuronidase reaction product export 4-Hydroxymethamphetamine
   4-Hydroxymethamphetamine [cytosol] -> 4-Hydroxymethamphetamine [extracellular space]

38. Glucuronate transport in via proton symport 4-Hydroxypropranolol Glucuronide
   4-Hydroxypropranolol Glucuronide [extracellular space] + H+ [extracellular space] -> 4-Hydroxypropranolol Glucuronide [cytosol] + H+ [cytosol]

39. beta-glucuronidase reaction product export 4-Hydroxypropanolol
   4-Hydroxypropanolol [cytosol] -> 4-Hydroxypropanolol [extracellular space]

40. Glucuronate transport in via proton symport 4-Hydroxy Triazolam Glucuronide
   4-Hydroxy Triazolam Glucuronide [extracellular space] + H+ [extracellular space] -> 4-Hydroxy Triazolam Glucuronide [cytosol] + H+ [cytosol]

41. beta-glucuronidase reaction product export 4-Hydroxytriazolam
   4-Hydroxytriazolam [cytosol] -> 4-Hydroxytriazolam [extracellular space]

42. Glucuronate transport in via proton symport 4-Hydroxyvoriconazole Glucuronide
   4-Hydroxyvoriconazole Glucuronide [extracellular space] + H+ [extracellular space] -> 4-Hydroxyvoriconazole Glucuronide [cytosol] + H+ [cytosol]

43. beta-glucuronidase reaction product export 4-Hydroxyvoriconazole
   4-Hydroxyvoriconazole [cytosol] -> 4-Hydroxyvoriconazole [extracellular space]

44. Glucuronate transport in via proton symport 5-hydroxy-fluvastatin-glucuronide
   5-hydroxy-fluvastatin-glucuronide [extracellular space] + H+ [extracellular space] -> 5-hydroxy-fluvastatin-glucuronide [cytosol] + H+ [cytosol]

45. beta-glucuronidase reaction product export 5-hydroxy-fluvastatin
   5-hydroxy-fluvastatin [cytosol] -> 5-hydroxy-fluvastatin [extracellular space]

46. Glucuronate transport in via proton symport 5-Hydroxy-Sulfapyridine-O-Glucuronide
   5-Hydroxy-Sulfapyridine-O-Glucuronide [extracellular space] + H+ [extracellular space] -> 5-Hydroxy-Sulfapyridine-O-Glucuronide [cytosol] + H+ [cytosol]

47. beta-glucuronidase reaction product export 5-Hydroxy-Sulfapyridine
   5-Hydroxy-Sulfapyridine [cytosol] -> 5-Hydroxy-Sulfapyridine [extracellular space]

48. Glucuronate transport in via proton symport 6-beta-OH-gliclazide-glucuronide
   6-beta-OH-gliclazide-glucuronide [extracellular space] + H+ [extracellular space] -> 6-beta-OH-gliclazide-glucuronide [cytosol] + H+ [cytosol]

49. beta-glucuronidase reaction product export 6-beta-OH-gliclazide
   6-beta-OH-gliclazide [cytosol] -> 6-beta-OH-gliclazide [extracellular space]

50. Glucuronate transport in via proton symport 6-hydroxy-fluvastatin-glucuronide
   6-hydroxy-fluvastatin-glucuronide [extracellular space] + H+ [extracellular space] -> 6-hydroxy-fluvastatin-glucuronide [cytosol] + H+ [cytosol]

51. beta-glucuronidase reaction product export 6-hydroxy-fluvastatin
   6-hydroxy-fluvastatin [cytosol] -> 6-hydroxy-fluvastatin [extracellular space]

52. Glucuronate transport in via proton symport (in),7-beta-OH-gliclazide-glucuronide
   7-beta-OH-gliclazide-glucuronide [extracellular space] + H+ [extracellular space] -> 7-beta-OH-gliclazide-glucuronide [cytosol] + H+ [cytosol]

53. beta-glucuronidase reaction product export,7-beta-OH-gliclazide
   7-beta-OH-gliclazide [cytosol] -> 7-beta-OH-gliclazide [extracellular space]

54. Glucuronate transport in via proton symport 7-hydroxy-Efavirenz Glucuronide
   7-hydroxy-Efavirenz Glucuronide [extracellular space] + H+ [extracellular space] -> 7-hydroxy-Efavirenz Glucuronide [cytosol] + H+ [cytosol]

55. beta-glucuronidase reaction product export 7-hydroxy-Efavirenz
   7-hydroxy-Efavirenz [cytosol] -> 7-hydroxy-Efavirenz [extracellular space]

56. Glucuronate transport in via proton symport 8 14-Dihydroxyefavirenz Glucuronide
   8,14-Dihydroxyefavirenz Glucuronide [extracellular space] + H+ [extracellular space] -> 8,14-Dihydroxyefavirenz Glucuronide [cytosol] + H+ [cytosol]

57. beta-glucuronidase reaction product export 8 14-Dihydroxyefavirenz
   8,14-Dihydroxyefavirenz [cytosol] -> 8,14-Dihydroxyefavirenz [extracellular space]

58. Glucuronate transport in via proton symport 8-hydroxy-Efavirenz Glucuronide
   8-hydroxy-Efavirenz Glucuronide [extracellular space] + H+ [extracellular space] -> 8-hydroxy-Efavirenz Glucuronide [cytosol] + H+ [cytosol]

59. beta-glucuronidase reaction product export 8-hydroxy-Efavirenz
   8-hydroxy-Efavirenz [cytosol] -> 8-hydroxy-Efavirenz [extracellular space]

60. Acetaldehyde Reversible Transport
   Acetaldehyde [extracellular space] <-> Acetaldehyde [cytosol]
   MetaNetX MNXR95212

61. N-acetylglucosamine transport via proton symport irreversible
   N-acetyl-D-glucosamine [extracellular space] + H+ [extracellular space] -> N-acetyl-D-glucosamine [cytosol] + H+ [cytosol]

62. N-Acetyl-D-glucosamine transport via PEP:Pyr PTS, EC 2.7.1.69
   N-acetyl-D-glucosamine [extracellular space] + Phosphoenolpyruvate [cytosol] -> N-acetyl-D-glucosamine 6-phosphate(2-) [cytosol] + Pyruvate [cytosol]
   Genes: SAG0058_RS113280 and unknown genes
   MetaNetX MNXR81468

63. Glucuronate transport in via proton symport Acetaminophen glucuronide
   Acetaminophen glucuronide [extracellular space] + H+ [extracellular space] -> Acetaminophen glucuronide [cytosol] + H+ [cytosol]

64. Glucuronate transport in via proton symport Acetaminophen Glucuronide
   Acetaminophen Glucuronide [extracellular space] + H+ [extracellular space] -> Acetaminophen Glucuronide [cytosol] + H+ [cytosol]

65. beta-glucuronidase reaction product export Acetaminophen
   acetaminophen/ paracetamol [cytosol] -> acetaminophen/ paracetamol [extracellular space]

66. N-acetylneuraminic acid uptake via ABC transporter
   N-acetylneuraminate [extracellular space] + ATP [cytosol] + H2O [cytosol] -> N-acetylneuraminate [cytosol] + ADP [cytosol] + H+ [cytosol] + phosphate [cytosol]

67. R acetoin diffusion
   (R)-Acetoin [extracellular space] <-> (R)-Acetoin [cytosol]

68. Glucuronate transport in via proton symport Acetyl 4-Aminobenzoylglycine Glucuronide
   Acetyl 4-Aminobenzoylglycine Glucuronide [extracellular space] + H+ [extracellular space] -> Acetyl 4-Aminobenzoylglycine Glucuronide [cytosol] + H+ [cytosol]

69. beta-glucuronidase reaction product export Acetyl 4-Aminobenzoylglycine
   Acetyl 4-Aminobenzoylglycine [cytosol] -> Acetyl 4-Aminobenzoylglycine [extracellular space]

70. acetate transporter
   Acetate [extracellular space] <-> Acetate [cytosol]

71. Adenosylcobalamin transport via ABC system
   Adenosylcobalamin [extracellular space] + ATP [cytosol] + H2O [cytosol] -> Adenosylcobalamin [cytosol] + ADP [cytosol] + H+ [cytosol] + phosphate [cytosol]
   Genes: 1154810.3.1689_58.peg
   MetaNetX MNXR79875

72. L-alanyl-L-aspartate transport via ABC system
   L-alanyl-L-aspartate [extracellular space] + ATP [cytosol] + H2O [cytosol] -> ADP [cytosol] + L-alanyl-L-aspartate [cytosol] + H+ [cytosol] + phosphate [cytosol]
   Genes: SAG0058_RS112025 or (SAG0058_RS112035 or SAG0058_RS120035) or (SAG0058_RS120040 or SAG0058_RS112030) or (SAG0058_RS111950 or SAG0058_RS112045)
   MetaNetX MNXR66728

73. L-alanyl-L-glutamine transport via ABC system
   L-alanyl-L-glutamine [extracellular space] + ATP [cytosol] + H2O [cytosol] -> ADP [cytosol] + L-alanyl-L-glutamine [cytosol] + H+ [cytosol] + phosphate [cytosol]
   Genes: SAG0058_RS112025 or (SAG0058_RS112035 or SAG0058_RS120035) or (SAG0058_RS112030 or SAG0058_RS120040) or (SAG0058_RS111950 or SAG0058_RS112045)
   MetaNetX MNXR66733

74. L-alanyl-L-glutamate transport via ABC system
   L-alanyl-L-glutamate [extracellular space] + ATP [cytosol] + H2O [cytosol] -> ADP [cytosol] + L-alanyl-L-glutamate [cytosol] + H+ [cytosol] + phosphate [cytosol]
   Genes: SAG0058_RS112025 or (SAG0058_RS120035 or SAG0058_RS112035) or (SAG0058_RS112030 or SAG0058_RS120040) or (SAG0058_RS111950 or SAG0058_RS112045)
   MetaNetX MNXR27782

75. L-alanylglycine transport via ABC system
   L-alanylglycine [extracellular space] + ATP [cytosol] + H2O [cytosol] -> ADP [cytosol] + L-alanylglycine [cytosol] + H+ [cytosol] + phosphate [cytosol]
   Genes: SAG0058_RS112025 or (SAG0058_RS112035 or SAG0058_RS120035) or (SAG0058_RS112030 or SAG0058_RS120040) or (SAG0058_RS111950 or SAG0058_RS112045)
   MetaNetX MNXR66734

76. L-alanyl-L-histidine transport via ABC system
   L-alanyl-L-histidine [extracellular space] + ATP [cytosol] + H2O [cytosol] -> ADP [cytosol] + L-alanyl-L-histidine [cytosol] + H+ [cytosol] + phosphate [cytosol]
   Genes: SAG0058_RS112025 or (SAG0058_RS120035 or SAG0058_RS112035) or (SAG0058_RS112030 or SAG0058_RS120040) or (SAG0058_RS112045 or SAG0058_RS111950)
   MetaNetX MNXR66735

77. L-alanyl-L-leucine transport via ABC system
   L-alanyl-L-leucine [extracellular space] + ATP [cytosol] + H2O [cytosol] -> ADP [cytosol] + L-alanyl-L-leucine [cytosol] + H+ [cytosol] + phosphate [cytosol]
   Genes: SAG0058_RS112025 or (SAG0058_RS120035 or SAG0058_RS112035) or (SAG0058_RS112030 or SAG0058_RS120040) or (SAG0058_RS111950 or SAG0058_RS112045)
   MetaNetX MNXR66736

78. L-alanyl-L-threonine transport via ABC system
   L-alanyl-L-threonine [extracellular space] + ATP [cytosol] + H2O [cytosol] -> ADP [cytosol] + L-alanyl-L-threonine [cytosol] + H+ [cytosol] + phosphate [cytosol]
   Genes: SAG0058_RS112025 or (SAG0058_RS120035 or SAG0058_RS112035) or (SAG0058_RS120040 or SAG0058_RS112030) or (SAG0058_RS111950 or SAG0058_RS112045)
   MetaNetX MNXR79909

79. L-Alanine Reversible Transport via Proton Symport
   L-alanine [extracellular space] + H+ [extracellular space] <-> L-alanine [cytosol] + H+ [cytosol]
   MetaNetX MNXR95704

80. Glucuronate transport in via proton symport 4-Hydroxyalprazolam Glucuronide
   4-Hydroxyalprazolam Glucuronide [extracellular space] + H+ [extracellular space] -> 4-Hydroxyalprazolam Glucuronide [cytosol] + H+ [cytosol]

81. beta-glucuronidase reaction product export 4-Hydroxyalprazolam
   4-Hydroxyalprazolam [cytosol] -> 4-Hydroxyalprazolam [extracellular space]

82. Glucuronate transport in via proton symport Alpha-Hydroxyalprazolam Glucuronide
   Alpha-Hydroxyalprazolam Glucuronide [extracellular space] + H+ [extracellular space] -> Alpha-Hydroxyalprazolam Glucuronide [cytosol] + H+ [cytosol]

83. beta-glucuronidase reaction product export Alpha-Hydroxyalprazolam
   Alpha-Hydroxyalprazolam [cytosol] -> Alpha-Hydroxyalprazolam [extracellular space]

84. Glucuronate transport in via proton symport Desmethylalfentanil Glucuronide (AM14 Glucuronide)
   Desmethylalfentanil Glucuronide (AM14 Glucuronide) [extracellular space] + H+ [extracellular space] -> Desmethylalfentanil Glucuronide (AM14 Glucuronide) [cytosol] + H+ [cytosol]

85. beta-glucuronidase reaction product export Desmethylalfentanil (AM14)
   Desmethylalfentanil (AM14) [cytosol] -> Desmethylalfentanil (AM14) [extracellular space]

86. beta-glucuronidase reaction product export AM1c (cyclosporine)
   AM1c (cyclosporine) [cytosol] -> AM1c (cyclosporine) [extracellular space]

87. Glucuronate transport in via proton symport AM1c-glucuronide (cyclosporine)
   AM1c-glucuronide (cyclosporine) [extracellular space] + H+ [extracellular space] -> AM1c-glucuronide (cyclosporine) [cytosol] + H+ [cytosol]

88. Glucuronate transport in via proton symport N-(4-Hydroxyphenyl)Propanamide Glucuronide (AM5 Glucuronide)
   N-(4-Hydroxyphenyl)Propanamide Glucuronide (AM5 Glucuronide) [extracellular space] + H+ [extracellular space] -> N-(4-Hydroxyphenyl)Propanamide Glucuronide (AM5 Glucuronide) [cytosol] + H+ [cytosol]

89. beta-glucuronidase reaction product export N-(4-Hydroxyphenyl)Propanamide (AM5)
   N-(4-Hydroxyphenyl)Propanamide (AM5) [cytosol] -> N-(4-Hydroxyphenyl)Propanamide (AM5) [extracellular space]

90. Glucuronate transport in via proton symport Desmethylnoralfentanil Glucuronide (AM6 Glucuronide)
   Desmethylnoralfentanil Glucuronide (AM6 Glucuronide) [extracellular space] + H+ [extracellular space] -> Desmethylnoralfentanil Glucuronide (AM6 Glucuronide) [cytosol] + H+ [cytosol]

91. beta-glucuronidase reaction product export Desmethylnoralfentanil (AM6)
   Desmethylnoralfentanil (AM6) [cytosol] -> Desmethylnoralfentanil (AM6) [extracellular space]

92. Glucuronate transport in via proton symport Carboxylamiodarone Glucuronide (M19)
   Carboxylamiodarone Glucuronide (M19) [extracellular space] + H+ [extracellular space] -> Carboxylamiodarone Glucuronide (M19) [cytosol] + H+ [cytosol]

93. beta-glucuronidase reaction product export Carboxylamiodarone (M12)
   Carboxylamiodarone (M12) [cytosol] -> Carboxylamiodarone (M12) [extracellular space]

94. Glucuronate transport in via proton symport Amiodarone Glucuronide (M16)
   Amiodarone Glucuronide (M16) [extracellular space] + H+ [extracellular space] -> Amiodarone Glucuronide (M16) [cytosol] + H+ [cytosol]

95. beta-glucuronidase reaction product export Amiodarone
   Amiodarone [cytosol] -> Amiodarone [extracellular space]

96. Glucuronate transport in via proton symport Amantadine M6 Glucuronide
   Amantadine M6 Glucuronide [extracellular space] + H+ [extracellular space] -> Amantadine M6 Glucuronide [cytosol] + H+ [cytosol]

97. beta-glucuronidase reaction product export Oxidation Product Of M3 M6
   Oxidation Product Of M3 M6 [cytosol] -> Oxidation Product Of M3 M6 [extracellular space]

98. Glucuronate transport in via proton symport 4-Aminobenzoylglycine Glucuronide
   4-Aminobenzoylglycine Glucuronide [extracellular space] + H+ [extracellular space] -> 4-Aminobenzoylglycine Glucuronide [cytosol] + H+ [cytosol]

99. beta-glucuronidase reaction product export 4-Aminobenzoylglycine
   4-Aminobenzoylglycine [cytosol] -> 4-Aminobenzoylglycine [extracellular space]

100. arbutin transport via PEP:Pyr PTS
   Arbutin [extracellular space] + Phosphoenolpyruvate [cytosol] -> Arbutin 6-phosphate [cytosol] + Pyruvate [cytosol]
   Genes: SAG0058_RS113280 and (SAG0058_RS119460 or SAG0058_RS113125) and (SAG0058_RS119460 or SAG0058_RS113125) and unknown gene and (SAG0058_RS113125 or SAG0058_RS119460)
   MetaNetX MNXR27756

101. L-arabinose transport via ABC system, EC 3.6.3.17
   L-arabinose [extracellular space] + ATP [cytosol] + H2O [cytosol] -> ADP [cytosol] + L-arabinose [cytosol] + H+ [cytosol] + phosphate [cytosol]
   Genes: SAG0058_RS116670
   MetaNetX MNXR774

102. L-arginine transport via ABC system, EC 3.6.3.21
   L-arginine [extracellular space] + ATP [cytosol] + H2O [cytosol] -> ADP [cytosol] + L-arginine [cytosol] + H+ [cytosol] + phosphate [cytosol]
   Genes: 1154810.3.1856_30.peg
   MetaNetX MNXR785

103. Y+Lat2 Utilized Transport
   L-arginine [extracellular space] + Ornithine [cytosol] <-> L-arginine [cytosol] + Ornithine [extracellular space]
   Genes: 1154810.3.373.peg or 1154810.3.415.peg
   MetaNetX MNXR30738

104. L arginine transport in via proton symport
   L-arginine [extracellular space] + H+ [extracellular space] -> L-arginine [cytosol] + H+ [cytosol]
   MetaNetX MNXR786

105. arsenobetaine transport in via ABC system
   Arsenobetaine [extracellular space] + ATP [cytosol] + H2O [cytosol] -> ADP [cytosol] + Arsenobetaine [cytosol] + H+ [cytosol] + phosphate [cytosol]
   Genes: SAG0058_RS116295 and SAG0058_RS116295 and SAG0058_RS116300
   MetaNetX MNXR79898

106. L-asparagine reversible transport via proton symport
   L-asparagine [extracellular space] + H+ [extracellular space] <-> L-asparagine [cytosol] + H+ [cytosol]
   MetaNetX MNXR849

107. L-aspartate reversible transport via proton symport
   L-aspartate [extracellular space] + H+ [extracellular space] <-> L-aspartate [cytosol] + H+ [cytosol]
   MetaNetX MNXR873

108. beta-glucuronidase reaction product export atorvastatin-acid
   atorvastatin-acid [cytosol] -> atorvastatin-acid [extracellular space]

109. Glucuronate transport in via proton symport atorvastatin-acyl-glucuronide / G2
   atorvastatin-acyl-glucuronide / G2 [extracellular space] + H+ [extracellular space] -> atorvastatin-acyl-glucuronide / G2 [cytosol] + H+ [cytosol]

110. Glucuronate transport in via proton symport atorvastatin-ether-glucuronide -G1
   atorvastatin-ether-glucuronide -G1 [extracellular space] + H+ [extracellular space] -> atorvastatin-ether-glucuronide -G1 [cytosol] + H+ [cytosol]

111. Glucuronate transport in via proton symport atorvastatin-lactone-ether-glucuronide / G3
   atorvastatin-lactone-ether-glucuronide / G3 [extracellular space] + H+ [extracellular space] -> atorvastatin-lactone-ether-glucuronide / G3 [cytosol] + H+ [cytosol]

112. beta-glucuronidase reaction product export atorvastatin-lactone
   atorvastatin-lactone [cytosol] -> atorvastatin-lactone [extracellular space]

113. Glucuronate transport in via proton symport Bis-(P-Hydroxy-Phenyl)-Pyridyl-2-Methane Glucuronide
   Bis-(P-Hydroxy-Phenyl)-Pyridyl-2-Methane Glucuronide [extracellular space] + H+ [extracellular space] -> Bis-(P-Hydroxy-Phenyl)-Pyridyl-2-Methane Glucuronide [cytosol] + H+ [cytosol]

114. beta-glucuronidase reaction product export (Bis-(P-Hydroxyphenyl)-Pyridyl-2-Methane
   (Bis-(P-Hydroxyphenyl)-Pyridyl-2-Methane [cytosol] -> (Bis-(P-Hydroxyphenyl)-Pyridyl-2-Methane [extracellular space]

115. beta-glucuronidase reaction product export BILR 355
   BILR 355 [cytosol] -> BILR 355 [extracellular space]

116. Glucuronate transport in via proton symport BILR M10
   BILR M10 [extracellular space] + H+ [extracellular space] -> BILR M10 [cytosol] + H+ [cytosol]

117. Glucuronate transport in via proton symport BILR M12
   BILR M12 [extracellular space] + H+ [extracellular space] -> BILR M12 [cytosol] + H+ [cytosol]

118. beta-glucuronidase reaction product export BILR M14
   BILR M14 [cytosol] -> BILR M14 [extracellular space]

119. Glucuronate transport in via proton symport BILR M15
   BILR M15 [extracellular space] + H+ [extracellular space] -> BILR M15 [cytosol] + H+ [cytosol]

120. Glucuronate transport in via proton symport BILR M16
   BILR M16 [extracellular space] + H+ [extracellular space] -> BILR M16 [cytosol] + H+ [cytosol]

121. beta-glucuronidase reaction product export BILR M7
   BILR M7 [cytosol] -> BILR M7 [extracellular space]

122. Glucuronate transport in via proton symport Bosentan Glucuronide
   Bosentan Glucuronide [extracellular space] + H+ [extracellular space] -> Bosentan Glucuronide [cytosol] + H+ [cytosol]

123. beta-glucuronidase reaction product export Bosentan
   Bosentan [cytosol] -> Bosentan [extracellular space]

124. Glucuronate transport in via proton symport Benzoic Acid Glucuronide
   Benzoic Acid Glucuronide [extracellular space] + H+ [extracellular space] -> Benzoic Acid Glucuronide [cytosol] + H+ [cytosol]

125. beta-glucuronidase reaction product export Benzoate
   benzoate [cytosol] -> benzoate [extracellular space]

126. Glucuronate transport in via proton symport (in),S-carboxy ibuprofen glucuronide
   S-carboxy ibuprofen glucuronide [extracellular space] + H+ [extracellular space] -> S-carboxy ibuprofen glucuronide [cytosol] + H+ [cytosol]

127. beta-glucuronidase reaction product export,S-carboxy ibuprofen
   S-carboxy ibuprofen [cytosol] -> S-carboxy ibuprofen [extracellular space]

128. Calcium transport via proton antiport, irreversible
   calcium(2+) [extracellular space] + H+ [cytosol] -> calcium(2+) [cytosol] + H+ [extracellular space]
   MetaNetX MNXR1036

129. Glucuronate transport in via proton symport Carbamazepine Glucuronide
   Carbamazepine Glucuronide [extracellular space] + H+ [extracellular space] -> Carbamazepine Glucuronide [cytosol] + H+ [cytosol]

130. beta-glucuronidase reaction product export Carbamazepine
   Carbamazepine [cytosol] -> Carbamazepine [extracellular space]

131. cadmium transport out via ABC system, EC 3.6.3.3, 3.6.3.46
   ATP [cytosol] + Cadmium [cytosol] + H2O [cytosol] -> ADP [cytosol] + Cadmium [extracellular space] + H+ [cytosol] + phosphate [cytosol]
   Genes: SAG0058_RS115190 or SAG0058_RS115180
   MetaNetX MNXR19981

132. cadmium transport out via antiport, reversible
   Cadmium [cytosol] + H+ [extracellular space] + potassium [extracellular space] <-> Cadmium [extracellular space] + H+ [cytosol] + potassium [cytosol]
   Genes: SAG0058_RS0110710
   MetaNetX MNXR79902

133. potassium transport via uniport reversible (facilitated diffusion)
   potassium [extracellular space] <-> potassium [cytosol]
   MetaNetX MNXR3189

134. potassium proton antiporter irreversible
   H+ [extracellular space] + potassium [cytosol] -> H+ [cytosol] + potassium [extracellular space]
   Genes: (SAG0058_RS117605 or SAG0058_RS117420) or SAG0058_RS117610

135. Zinc transport out via antiport
   H+ [extracellular space] + potassium [extracellular space] + Zinc [cytosol] <-> H+ [cytosol] + potassium [cytosol] + Zinc [extracellular space]
   Genes: SAG0058_RS0110710
   MetaNetX MNXR27629

136. zinc transport via ABC system, EC 3.6.3.5
   ATP [cytosol] + H2O [cytosol] + Zinc [extracellular space] -> ADP [cytosol] + H+ [cytosol] + phosphate [cytosol] + Zinc [cytosol]
   Genes: unknown gene and SAG0058_RS114505 and SAG0058_RS114510
   MetaNetX MNXR5385

137. Glucuronate transport in via proton symport CD6168 Glucuronide
   CD6168 Glucuronide [extracellular space] + H+ [extracellular space] -> CD6168 Glucuronide [cytosol] + H+ [cytosol]

138. beta-glucuronidase reaction product export CD6168
   CD6168 [cytosol] -> CD6168 [extracellular space]

139. cellobiose transport via PEPPyr PTS
   cellobiose [extracellular space] + Phosphoenolpyruvate [cytosol] -> 6-Phospho-beta-D-glucosyl-(1,4)-D-glucose [cytosol] + Pyruvate [cytosol]
   Genes: (SAG0058_RS119690 and SAG0058_RS119680) or SAG0058_RS119685
   MetaNetX MNXR66727

140. L-cysteinylglycine transport via ABC system
   ATP [cytosol] + L-cysteinylglycine [extracellular space] + H2O [cytosol] -> ADP [cytosol] + L-cysteinylglycine [cytosol] + H+ [cytosol] + phosphate [cytosol]
   Genes: SAG0058_RS112025 or (SAG0058_RS112035 or SAG0058_RS120035) or (SAG0058_RS112030 or SAG0058_RS120040) or (SAG0058_RS112045 or SAG0058_RS111950)
   MetaNetX MNXR1130

141. Glucuronate transport in via proton symport Chloramphenicol 3-Glucuronide
   Chloramphenicol 3-Glucuronide [extracellular space] + H+ [extracellular space] -> Chloramphenicol 3-Glucuronide [cytosol] + H+ [cytosol]

142. beta-glucuronidase reaction product export Chloramphenicol
   Chloramphenicol [cytosol] -> Chloramphenicol [extracellular space]

143. choline transport via ABC system
   ATP [cytosol] + Choline [extracellular space] + H2O [cytosol] -> ADP [cytosol] + Choline [cytosol] + H+ [cytosol] + phosphate [cytosol]
   Genes: SAG0058_RS114150 and SAG0058_RS114145 and SAG0058_RS114155 and SAG0058_RS114140
   MetaNetX MNXR1145

144. Choline ABC transport
   ATP [cytosol] + Choline sulfate [extracellular space] + H2O [cytosol] -> ADP [cytosol] + Choline sulfate [cytosol] + H+ [cytosol] + phosphate [cytosol]
   Genes: SAG0058_RS114145 and SAG0058_RS114150 and SAG0058_RS114155 and SAG0058_RS114140
   MetaNetX MNXR1157

145. Glucuronate transport in via proton symport Carboxycelecoxib Glucuronide
   Carboxycelecoxib Glucuronide [extracellular space] + H+ [extracellular space] -> Carboxycelecoxib Glucuronide [cytosol] + H+ [cytosol]

146. beta-glucuronidase reaction product export Carboxycelecoxib
   Carboxycelecoxib [cytosol] -> Carboxycelecoxib [extracellular space]

147. Glucuronate transport in via proton symport Celecoxib Glucuronide
   Celecoxib Glucuronide [extracellular space] + H+ [extracellular space] -> Celecoxib Glucuronide [cytosol] + H+ [cytosol]

148. beta-glucuronidase reaction product export Celecoxib
   Celecoxib [cytosol] -> Celecoxib [extracellular space]

149. beta-glucuronidase reaction product export Clopidogrel Carboxylic Acid
   Clopidogrel Carboxylic Acid [cytosol] -> Clopidogrel Carboxylic Acid [extracellular space]

150. Glucuronate transport in via proton symport Clopidogrel Acyl-Beta-D-Glucuronide
   Clopidogrel Acyl-Beta-D-Glucuronide [extracellular space] + H+ [extracellular space] -> Clopidogrel Acyl-Beta-D-Glucuronide [cytosol] + H+ [cytosol]

151. CO2 Transporter via Diffusion
   CO2 [extracellular space] <-> CO2 [cytosol]
   MetaNetX MNXR96810

152. cobalt transport in/out via permease (no H+)
   Co2+ [cytosol] <-> Co2+ [extracellular space]
   Genes: SAG0058_RS115040 or SAG0058_RS117960 or SAG0058_RS113535
   MetaNetX MNXR82021

153. L-carnitine transport via ABC system
   ATP [cytosol] + L-Carnitine [extracellular space] + H2O [cytosol] -> ADP [cytosol] + L-Carnitine [cytosol] + H+ [cytosol] + phosphate [cytosol]
   Genes: SAG0058_RS114155 and SAG0058_RS114140 and SAG0058_RS114150 and SAG0058_RS114145
   MetaNetX MNXR93923

154. beta-glucuronidase reaction product export cerivastatin-M1
   cerivastatin-M1 [cytosol] -> cerivastatin-M1 [extracellular space]

155. beta-glucuronidase reaction product export cerivastatin-M23
   cerivastatin-M23 [cytosol] -> cerivastatin-M23 [extracellular space]

156. Crotono-betaine ABC transport
   ATP [cytosol] + crotonobetaine [extracellular space] + H2O [cytosol] -> ADP [cytosol] + crotonobetaine [cytosol] + H+ [cytosol] + phosphate [cytosol]
   Genes: SAG0058_RS116295 and SAG0058_RS116300 and SAG0058_RS116295
   MetaNetX MNXR1315

157. Glucuronate transport in via proton symport cerivastatin-M1-glucuronide
   cerivastatin-M1-glucuronide [extracellular space] + H+ [extracellular space] -> cerivastatin-M1-glucuronide [cytosol] + H+ [cytosol]

Subsystem: Transport, extracellular